tRNA Charging (SMP0392664)

Organism: Escherichia coli (strain SE11)
Category: Metabolite Pathway / Metabolic
Propagated by homology from SMP0000820

Summary
This pathway is a compilation of Escherichia coli tRNA charging reactions involving amino acids transported into the cell. The aminoacyl-tRNA synthetase is an enzyme that attaches the appropriate amino acid onto its tRNA by catalyzing the esterification of a specific cognate amino acid or its precursor to one of all its compatible cognate tRNAs to form an aminoacyl-tRNA, which plays an important role in RNA translation. 20 different Aminoacyl-tRNA synthetases can make 20 different types of aa-tRNA for each amino acid according to the genetic code. This process is called "charging" or "loading" the tRNA with amino acid. Ribosome can transfer the amino acid from tRNA to a growing peptide after the tRNA is charged.

References
PMID 2668891, PMID 9097040, PMID 9278503, PMID 1864365, PMID 2014166, PMID 1992490, PMID 3015933, PMID 2201777, PMID 9205837, PMID 16738553, PMID 6309809, PMID 8041620, PMID 8065908, PMID 7537870, PMID 3029694, PMID 18245285, PMID 3320963, PMID 8905232